Pathway: Virion - Bacteriophage lambda - Citrobacter freundii complex sp. CFNIH3
KEGG pathway cfq03258
Organism: Citrobacter freundii complex sp. CFNIH3 (Prokaryotes > Bacteria > Enterobacteria > Citrobacter)
Derived from the reference map by orthology, which does not show that the pathway is active here.
Class: Genetic Information Processing > Information processing in viruses

[Genes]
* C2U38_23990: major capsid protein E [K26961]
* C2U38_23995: head decoration protein [K26962]
* C2U38_24000: capsid assembly protein [K21511; EC 3.4.21.-]
* C2U38_24010: phage tail protein [K26964]
* C2U38_24015: phage terminase large subunit family protein [K21512; EC 3.1.21.4]
* C2U38_24020: terminase small subunit [K22014]
* C2U38_23985: DNA-packaging protein [K26965]
* C2U38_23980: phage tail protein [K26966]
* C2U38_23975: phage tail protein [K26967]
* C2U38_23970: phage tail protein [K26968]
* C2U38_23965: phage tail protein [K26969]
* C2U38_23960: phage minor tail protein G [K26970]
* C2U38_23950: phage tail tape measure protein [K26972]
